Pathway: Phosphotransferase system (PTS) - Alicyclobacillus acidocaldarius subsp. acidocaldarius Tc-4-1
KEGG pathway aad02060
Organism: Alicyclobacillus acidocaldarius subsp. acidocaldarius Tc-4-1 (Prokaryotes > Bacteria > Bacilli > Alicyclobacillus)
The steps and any description are KEGG's general ones. This genome's genes are matched to them by orthology.
Class: Environmental Information Processing > Membrane transport

Interactions and regulation (reference wiring, genes placed by orthology):
  Key: -> activation, -| inhibition, => induced expression, =| repressed expression, --- binding, -+- dissociation, ..> indirect effect, -/- lost interaction, ... state change.
  ptsI -> TC41_0293 [ptsH] (phosphorylation)
  TC41_0293 [ptsH] -> mtlA (phosphorylation)
  mtlA is linked to D-Mannitol 1-phosphate (relation type not given)
  TC41_0293 [ptsH] -> fruA/ptsN (phosphorylation)
  fruK is linked to beta-D-Fructose 1,6-bisphosphate (relation type not given)
  Mannitol is linked to mtlA (relation type not given)

Genes:
  ptsI (TC41_0294): phosphoenolpyruvate-protein phosphotransferase [K08483; EC 2.7.3.9]
  TC41_0293: Phosphotransferase system, phosphocarrier protein HPr [K02784]
  mtlA (TC41_0291): Protein-N(pi)-phosphohistidine--sugarphosphotran sferase [K02798; EC 2.7.1.197]
  mtlA (TC41_0288): PTS system, mannitol-specific IIC subunit [K02800; EC 2.7.1.197]
  fruA (TC41_0901): PTS system, fructose subfamily, IIC subunit [K02770; EC 2.7.1.202]
  ptsN (TC41_0897): putative PTS IIA-like nitrogen-regulatory protein PtsN [K02768; EC 2.7.1.202]
  fruK (TC41_0900): 1-phosphofructokinase [K00882; EC 2.7.1.56]
